De Novo Triacylglycerol Biosynthesis TG(22:0/22:4(7Z,10Z,13Z,16Z)/20:5(5Z,8Z,11Z,14Z,17Z)) (PW155126)

Organism: Bos taurus
Category: Metabolic
Propagated by homology from PW020790

Summary
A triglyceride (TG, triacylglycerol, TAG, or triacylglyceride) is an ester derived from glycerol and three fatty acids. Triglycerides are the main constituents of body fat in humans and other animals, as well as vegetable fat. They are also present in the blood to enable the bidirectional transference of adipose fat and blood glucose from the liver, and are a major component of human skin oils. (Wikipedia) De novo biosynthesis of triglycerides is also known as the phosphatidic acid pathway, and it is mainly associated with the liver and adipose tissue. All membrane-localized enzymes are coloured dark green in the image. First, dihydroxyacetone phosphate (or glycerone phosphate) from glycolysis is used by the cytosolic enzyme glycerol-3-phosphate dehydrogenase [NAD(+)] to synthesize sn-glycerol 3-phosphate. Second, the mitochondrial outer membrane enzyme glycerol-3-phosphate acyltransferase esterifies an acyl-group to the sn-1 position of sn-glycerol 3-phosphate to form 1-acyl-sn-glycerol 3-phosphate (lysophosphatidic acid or LPA). The next three steps are localized to the endoplasmic reticulum membrane. The enzyme 1-acyl-sn-glycerol-3-phosphate acyltransferase converts LPA into phosphatidic acid (1,2-diacyl-sn-glycerol 3-phosphate) by esterifying an acyl-group to the sn-2 position of the glycerol backbone. Next, magnesium-dependent phosphatidate phosphatase catalyzes the conversion of phosphatidic acid into diacylglycerol. Last, the enzyme diacylglycerol O-acyltransferase synthesizes triacylglycerol from diacylglycerol and a fatty acyl-CoA.

Proteins
Glycerol-3-phosphate dehydrogenase [NAD(+)], cytoplasmic (GPD1, Q5EA88)

Metabolites
Adrenoyl-CoA; Coenzyme A; DG(22:0/22:4(7Z,10Z,13Z,16Z)/0:0); Dihydroxyacetone phosphate; Docosanoyl-CoA; Eicosapentaenoyl-CoA; Glycerol 3-phosphate; Hydrogen Ion; LysoPA(22:0/0:0); NAD; NADH; PA(22:0/22:4(7Z,10Z,13Z,16Z)); Phosphate; TG(22:0/22:4(7Z,10Z,13Z,16Z)/20:5(5Z,8Z,11Z,14Z,17Z)); Water

Reactions among these elements
1. Dihydroxyacetone phosphate + NADH => Glycerol 3-phosphate + NAD; catalyst: Glycerol-3-phosphate dehydrogenase [NAD(+)], cytoplasmic (GPD1)
2. Docosanoyl-CoA + Glycerol 3-phosphate => Coenzyme A + LysoPA(22:0/0:0); catalyst: Glycerol-3-phosphate acyltransferase (GNPAT)
3. LysoPA(22:0/0:0) + Adrenoyl-CoA => Coenzyme A + PA(22:0/22:4(7Z,10Z,13Z,16Z)); catalyst: 1-Acyl-sn-glycerol-3-phosphate acyltransferase (AGPAT1)
4. PA(22:0/22:4(7Z,10Z,13Z,16Z)) + Water => DG(22:0/22:4(7Z,10Z,13Z,16Z)/0:0) + Phosphate; catalyst: Phosphatidate phosphatase
5. DG(22:0/22:4(7Z,10Z,13Z,16Z)/0:0) + Eicosapentaenoyl-CoA => TG(22:0/22:4(7Z,10Z,13Z,16Z)/20:5(5Z,8Z,11Z,14Z,17Z)) + Coenzyme A; catalyst: Diacylglycerol O-acyltransferase